Recon (CompBtBs/COBRAxy): Nucleotide interconversion (part 1 of 2)
Organism: an organism or community that the file does not name
164 reactions and 112 genes.

1. Adenylate Kinase, Mitochondrial (ADK1m), EC 2.7.4.3
   ATP + AMP <-> 2 ADP  (mitochondrion)
   Genes: G_205__46__3 [AK4] or G_205__46__3 [AK4] or G_204__46__1 [AK2] or G_204__46__1 [AK2] or G_204__46__1 [AK2] or G_205__46__3 [AK4]
   Evidence: PMID 11485571, 195572, 8843353, 9434148

2. Adenylate Cyclase (ADNCYC), EC 4.6.1.1
   ATP -> Diphosphate + 3,5-Cyclic Adenosine Monophosphate  (cytosol)
   Genes: G_112__46__1 [ADCY6] or G_55811__46__1 [ADCY10] or G_109__46__1 [ADCY3] or G_112__46__1 [ADCY6] or G_114__46__1 [ADCY8] or G_108__46__1 [ADCY2] or G_113__46__1 [ADCY7] or G_107__46__1 [ADCY1] or G_196883__46__1 [ADCY4] or G_115__46__1 [ADCY9] or G_111__46__1 [ADCY5]
   Evidence: PMID 10481931, 11299302, 11423534, 11840511, 12503609, 12609998, 12623444, 1427768, 14996950, 15547246, 7860067, 7959689, 8076676

3. 3', 5'-Cyclic-Nucleotide Phosphodiesterase (PDE1), EC 3.1.4.17
   H2O + 3,5-Cyclic Adenosine Monophosphate -> H+ + AMP  (cytosol)
   Genes: G_5139__46__1 [PDE3A] or G_5142__46__1 [PDE4B] or G_5151__46__3 [PDE8A] or G_5153__46__1 [PDE1B] or G_5150__46__2 [PDE7A] or G_5143__46__1 [PDE4C] or G_5150__46__2 [PDE7A] or G_5137__46__1 [PDE1C] or G_5144__46__1 [PDE4D] or G_5136__46__2 [PDE1A] or G_5140__46__2 [PDE3B] or G_5151__46__3 [PDE8A] or G_10846__46__1 [PDE10A] or G_5151__46__3 [PDE8A] or G_5140__46__2 [PDE3B] or G_5141__46__1 [PDE4A] or G_5138__46__1 [PDE2A] or G_5136__46__2 [PDE1A] or G_5151__46__3 [PDE8A] or G_5151__46__3 [PDE8A] or G_27115__46__1 [PDE7B] or G_50940__46__1 [PDE11A] or G_8622__46__1 [PDE8B]
   Evidence: PMID 10725373, 10872825, 10906126, 10952971, 11050148, 11114167, 12038792, 12135876, 12154085, 12388353, 12681444, 12764607, 14604994, 15147193, 15272012, 15480303, 8884271, 9210593, 9419816

4. Adenosine Kinase, Mitochondrial (ADNK1m), EC 2.7.1.20
   ATP + Adenosine -> H+ + ADP + AMP  (mitochondrion)

5. ADPmannose Diphosphatase (ADPMAN), EC 3.6.1.21
   H2O + Adenosine-5'-Diphosphate-D-Mannose -> 2 H+ + AMP + D-Mannose 1-Phosphate  (cytosol)
   Genes: G_11164__46__1 [NUDT5]
   Evidence: PMID 10567213, 10722730, 12717453
   Note: Based on Yang et al, JBC, 2000, 275, 8844-8853 IT

6. Adenosine Monophosphate Deaminase (AMPDA), EC 3.5.4.6
   H2O + H+ + AMP -> Ammonium + Inosine-5'-Monophosphate  (cytosol)
   Genes: G_271__46__2 [AMPD2] or G_270__46__1 [AMPD1] or G_271__46__2 [AMPD2] or G_272__46__1 [AMPD3] or G_271__46__2 [AMPD2]
   Evidence: PMID 1400401, 2345176

7. Adenylosuccinate Synthase (ADSS), EC 6.3.4.4
   L-Aspartate + GTP + Inosine-5'-Monophosphate -> 2 H+ + Orthophosphate + GDP + N6-(1,2-Dicarboxyethyl)-Adenosine Monophosphate  (cytosol)
   Genes: G_159__46__1 [ADSS2] or G_122622__46__1 [ADSS1] or G_122622__46__1 [ADSS1]
   Evidence: PMID 1592113

8. Adenylosuccinate Lyase (ADSL1), EC 4.3.2.2
   N6-(1,2-Dicarboxyethyl)-Adenosine Monophosphate -> AMP + Fumarate  (cytosol)
   Genes: G_158__46__1 [ADSL] or G_158__46__1 [ADSL]
   Evidence: PMID 1302001, 2004782

9. Adentylate Kinase (GTP) (ADK3), EC 2.7.4.3
   AMP + GTP <-> ADP + GDP  (cytosol)
   Genes: G_26289__46__1 [AK5] or G_26289__46__1 [AK5]
   Evidence: PMID 9434148

10. Cytidylate Kinase (CMP) (GTP) (CYTK3)
   GTP + Cytidine 5'-Monophosphate <-> GDP + Cytidine-5'-DIphosphate  (cytosol)
   Genes: G_26289__46__1 [AK5] or G_26289__46__1 [AK5]
   Evidence: PMID 10215863

11. Cytidylate Kinase (CMP, dGTP) (CYTK10), EC 2.7.4.14
   Cytidine 5'-Monophosphate + Deoxyguanosine-5'-Triphosphate <-> Cytidine-5'-DIphosphate + Deoxyguanosine-5'-Diphosphate  (cytosol)
   Genes: G_51727__46__1 [CMPK1]
   Evidence: PMID 10462544, 11912132

12. Cytidylate Kinase (dCMP) (CYTK5), EC 2.7.4.14
   Cytidine-5'-Triphosphate + Deoxycytidylic Acid <-> Cytidine-5'-DIphosphate + Deoxycytidine-5'-Diphosphate  (cytosol)
   Genes: G_51727__46__1 [CMPK1]
   Evidence: PMID 10462544, 11912132

13. Cytidylate Kinase (CMP, CTP) (CYTK6), EC 2.7.4.14
   Cytidine 5'-Monophosphate + Cytidine-5'-Triphosphate <-> 2 Cytidine-5'-DIphosphate  (cytosol)
   Genes: G_51727__46__1 [CMPK1]
   Evidence: PMID 10462544, 11912132

14. Cytidylate Kinase (CMP, UTP) (CYTK7), EC 2.7.4.14
   Cytidine 5'-Monophosphate + Uridine-5'-TrIphosphate <-> Uridine Diphosphate + Cytidine-5'-DIphosphate  (cytosol)
   Genes: G_51727__46__1 [CMPK1]
   Evidence: PMID 10462544, 11912132

15. Cytidylate Kinase (CMP, dATP) (CYTK8), EC 2.7.4.14
   Deoxyadenosine Triphosphate + Cytidine 5'-Monophosphate <-> Deoxyadenosine Diphosphate + Cytidine-5'-DIphosphate  (cytosol)
   Genes: G_51727__46__1 [CMPK1]
   Evidence: PMID 10462544, 11912132

16. Cytidylate Kinase (CMP, dCTP) (CYTK9), EC 2.7.4.14
   Cytidine 5'-Monophosphate + Deoxycytidine-5'-Triphosphate <-> Cytidine-5'-DIphosphate + Deoxycytidine-5'-Diphosphate  (cytosol)
   Genes: G_51727__46__1 [CMPK1]
   Evidence: PMID 10462544, 11912132

17. UMP Kinase (CTP) (UMPK2), EC 2.7.4.14
   Cytidine-5'-Triphosphate + Uridine-5'-Monophosphate <-> Uridine Diphosphate + Cytidine-5'-DIphosphate  (cytosol)
   Genes: G_51727__46__1 [CMPK1]
   Evidence: PMID 10462544, 11912132

18. Nucleoside-Diphosphate Kinase (ATP:CDP) (NDPK3), EC 2.7.4.6
   ATP + Cytidine-5'-DIphosphate <-> ADP + Cytidine-5'-Triphosphate  (cytosol)
   Genes: G_4832__46__1 [NME3] or (G_4831__46__1 [NME2] and G_4830__46__1 [NME1]) or G_10201__46__1 [NME6] or G_29922__46__2 [NME7] or G_29922__46__2 [NME7] or (G_4831__46__1 [NME2] and G_4830__46__1 [NME1])

19. 2-Deoxyadenosine 5-Diphosphate:Oxidized-Thioredoxin 2-Oxidoreductase (r0474), EC 1.17.4.1
   H2O + Deoxycytidine-5'-Triphosphate + Oxidized Thioredoxin <-> Cytidine-5'-Triphosphate + Reduced Thioredoxin  (cytosol)
   Genes: G_50484__46__1 [RRM2B] and G_6240__46__1 [RRM1] and G_6241__46__1 [RRM2]
   Evidence: PMID 6121703, 8074691

20. 2-Deoxyadenosine 5-Diphosphate:Oxidized-Thioredoxin 2-Oxidoreductase (r0472), EC 1.17.4.1
   H2O + Deoxyguanosine-5'-Triphosphate + Oxidized Thioredoxin <-> GTP + Reduced Thioredoxin  (cytosol)
   Genes: G_50484__46__1 [RRM2B] and G_6240__46__1 [RRM1] and G_6241__46__1 [RRM2]
   Evidence: PMID 6121703, 8074691

21. Cytidylate Kinase (dCMP) (GTP) (CYTK4)
   GTP + Deoxycytidylic Acid <-> GDP + Deoxycytidine-5'-Diphosphate  (cytosol)
   Genes: G_26289__46__1 [AK5] or G_26289__46__1 [AK5]
   Evidence: PMID 10215863

22. Cytidylate Kinase (dCMP, dGTP) (CYTK11), EC 2.7.4.14
   Deoxyguanosine-5'-Triphosphate + Deoxycytidylic Acid <-> Deoxyguanosine-5'-Diphosphate + Deoxycytidine-5'-Diphosphate  (cytosol)
   Genes: G_51727__46__1 [CMPK1]
   Evidence: PMID 10462544, 11912132

23. Cytidylate Kinase (dCMP, dCTP) (CYTK12), EC 2.7.4.14
   Deoxycytidylic Acid + Deoxycytidine-5'-Triphosphate <-> 2 Deoxycytidine-5'-Diphosphate  (cytosol)
   Genes: G_51727__46__1 [CMPK1]
   Evidence: PMID 10462544, 11912132

24. Cytidylate Kinase (dCMP, dATP) (CYTK13), EC 2.7.4.14
   Deoxyadenosine Triphosphate + Deoxycytidylic Acid <-> Deoxyadenosine Diphosphate + Deoxycytidine-5'-Diphosphate  (cytosol)
   Genes: G_51727__46__1 [CMPK1]
   Evidence: PMID 10462544, 11912132

25. Adenylate Kinase (D Form) (ADKd), EC 2.7.4.3
   Deoxyadenosine Monophosphate + Deoxyadenosine Triphosphate <-> 2 Deoxyadenosine Diphosphate  (cytosol)
   Genes: G_26289__46__1 [AK5] or G_26289__46__1 [AK5]
   Evidence: PMID 10215863
   Note: Inorganic triphosphate can also act as donor This form was added for Staph based on KEGG evidence (SAB)

26. UMP Kinase (dATP) (UMPK5), EC 2.7.4.14
   Deoxyadenosine Triphosphate + Uridine-5'-Monophosphate <-> Uridine Diphosphate + Deoxyadenosine Diphosphate  (cytosol)
   Genes: G_51727__46__1 [CMPK1]
   Evidence: PMID 10462544, 11912132

27. Nucleoside-Diphosphate Kinase (ATP:dADP) (NDPK8), EC 2.7.4.6
   ATP + Deoxyadenosine Diphosphate <-> ADP + Deoxyadenosine Triphosphate  (cytosol)
   Genes: G_4832__46__1 [NME3] or (G_4831__46__1 [NME2] and G_4830__46__1 [NME1]) or G_10201__46__1 [NME6] or G_29922__46__2 [NME7] or G_29922__46__2 [NME7] or (G_4831__46__1 [NME2] and G_4830__46__1 [NME1])

28. 2-Deoxyadenosine 5-Diphosphate:Oxidized-Thioredoxin 2-Oxidoreductase (r0470), EC 1.17.4.1
   H2O + Deoxyadenosine Triphosphate + Oxidized Thioredoxin -> ATP + Reduced Thioredoxin  (cytosol)
   Genes: G_50484__46__1 [RRM2B] and G_6240__46__1 [RRM1] and G_6241__46__1 [RRM2]
   Evidence: PMID 6121703, 8074691

29. 2-Deoxyadenosine 5-Diphosphate:Oxidized-Thioredoxin 2-Oxidoreductase (r0475), EC 1.17.4.1
   H2O + Deoxyuridine-5'-Triphosphate + Oxidized Thioredoxin <-> Uridine-5'-TrIphosphate + Reduced Thioredoxin  (cytosol)
   Genes: G_50484__46__1 [RRM2B] and G_6240__46__1 [RRM1] and G_6241__46__1 [RRM2]
   Evidence: PMID 6121703, 8074691

30. Ribonucleoside-Diphosphate Reductase (ADP) (RNDR1), EC 1.17.4.1
   ADP + Reduced Thioredoxin -> H2O + Deoxyadenosine Diphosphate + Oxidized Thioredoxin  (cytosol)
   Genes: (G_6240__46__1 [RRM1] and G_6241__46__1 [RRM2]) or G_50484__46__1 [RRM2B]
   Evidence: PMID 14729598

31. ATP:AMP Phosphotransferase Ec:2.7.4.11 (r0345)
   ATP + Deoxyadenosine Monophosphate <-> ADP + Deoxyadenosine Diphosphate  (cytosol)
   Genes: G_204__46__1 [AK2] or G_203__46__1 [AK1] or G_122481__46__1 [AK7] or G_26289__46__1 [AK5] or G_205__46__3 [AK4] or G_100507855__46__1 [LOC100507855]
   Evidence: PMID 11768308

32. Thioredoxin Reductase (NADPH) (TRDR), EC 1.8.1.9
   H+ + NADPH + Oxidized Thioredoxin -> NADP+ + Reduced Thioredoxin  (cytosol)
   Genes: G_7296__46__3 [TXNRD1] or G_7296__46__3 [TXNRD1] or G_7296__46__3 [TXNRD1] or G_7296__46__3 [TXNRD1]
   Evidence: PMID 8577704, 8999974

33. Ribonucleoside-Diphosphate Reductase (GDP) (RNDR2), EC 1.17.4.1
   GDP + Reduced Thioredoxin -> H2O + Deoxyguanosine-5'-Diphosphate + Oxidized Thioredoxin  (cytosol)
   Genes: (G_6240__46__1 [RRM1] and G_6241__46__1 [RRM2]) or G_50484__46__1 [RRM2B]
   Evidence: PMID 14729598

34. UMP Kinase (dGTP) (UMPK7), EC 2.7.4.14
   Deoxyguanosine-5'-Triphosphate + Uridine-5'-Monophosphate <-> Uridine Diphosphate + Deoxyguanosine-5'-Diphosphate  (cytosol)
   Genes: G_51727__46__1 [CMPK1]
   Evidence: PMID 10462544, 11912132

35. Deoxyguanylate Kinase (dGMP:ATP) (DGK1), EC 2.7.4.12, 2.7.4.13, 2.7.4.8
   ATP + Dgmp <-> ADP + Deoxyguanosine-5'-Diphosphate  (cytosol)
   Genes: G_2987__46__1 [GUK1]

36. Nucleoside-Diphosphate Kinase (ATP:dGDP) (NDPK5), EC 2.7.4.6
   ATP + Deoxyguanosine-5'-Diphosphate <-> ADP + Deoxyguanosine-5'-Triphosphate  (cytosol)
   Genes: G_4832__46__1 [NME3] or (G_4831__46__1 [NME2] and G_4830__46__1 [NME1]) or G_10201__46__1 [NME6] or G_29922__46__2 [NME7] or G_29922__46__2 [NME7] or (G_4831__46__1 [NME2] and G_4830__46__1 [NME1])

37. Cytidylate Kinase (dCMP, UTP) (CYTK14), EC 2.7.4.14
   Deoxycytidylic Acid + Uridine-5'-TrIphosphate <-> Uridine Diphosphate + Deoxycytidine-5'-Diphosphate  (cytosol)
   Genes: G_51727__46__1 [CMPK1]
   Evidence: PMID 10462544, 11912132

38. Nucleoside-Diphosphatase (dCDP) (NDP6), EC 3.6.1.6
   H2O + Deoxycytidine-5'-Diphosphate -> H+ + Orthophosphate + Deoxycytidylic Acid  (cytosol)
   Genes: G_79077__46__1 [DCTPP1]

39. Cytidylate Kinase (dCMP) (CYTK2), EC 2.7.4.14
   ATP + Deoxycytidylic Acid <-> ADP + Deoxycytidine-5'-Diphosphate  (cytosol)
   Genes: G_51727__46__1 [CMPK1]

40. UMP Kinase (dCTP) (UMPK6), EC 2.7.4.14
   Deoxycytidine-5'-Triphosphate + Uridine-5'-Monophosphate <-> Uridine Diphosphate + Deoxycytidine-5'-Diphosphate  (cytosol)
   Genes: G_51727__46__1 [CMPK1]
   Evidence: PMID 10462544, 11912132

41. Nucleoside-Diphosphate Kinase (ATP:dCDP) (NDPK7), EC 2.7.4.6
   ATP + Deoxycytidine-5'-Diphosphate <-> ADP + Deoxycytidine-5'-Triphosphate  (cytosol)
   Genes: G_4832__46__1 [NME3] or (G_4831__46__1 [NME2] and G_4830__46__1 [NME1]) or G_10201__46__1 [NME6] or G_29922__46__2 [NME7] or G_29922__46__2 [NME7] or (G_4831__46__1 [NME2] and G_4830__46__1 [NME1])

42. UMP Kinase (UTP) (UMPK3), EC 2.7.4.14
   Uridine-5'-TrIphosphate + Uridine-5'-Monophosphate <-> 2 Uridine Diphosphate  (cytosol)
   Genes: G_51727__46__1 [CMPK1]
   Evidence: PMID 10462544, 11912132

43. UMP Kinase (GTP) (UMPK4), EC 2.7.4.14
   GTP + Uridine-5'-Monophosphate <-> Uridine Diphosphate + GDP  (cytosol)
   Genes: G_51727__46__1 [CMPK1]
   Evidence: PMID 10462544, 11912132

44. Guanylate Kinase (GMP:ATP) (GK1), EC 2.7.4.8
   ATP + Guanosine-5'-Monophosphate <-> ADP + GDP  (cytosol)
   Genes: G_2987__46__1 [GUK1]

45. Nucleoside-Diphosphate Kinase (ATP:GDP) (NDPK1), EC 2.7.4.6
   ATP + GDP <-> ADP + GTP  (cytosol)
   Genes: G_4832__46__1 [NME3] or (G_4831__46__1 [NME2] and G_4830__46__1 [NME1]) or G_10201__46__1 [NME6] or G_29922__46__2 [NME7] or G_29922__46__2 [NME7] or (G_4831__46__1 [NME2] and G_4830__46__1 [NME1])

46. Guanylate Cyclase (GUACYC), EC 4.6.1.2
   GTP -> 3,5-Cyclic Guanosine Monophosphate + Diphosphate  (cytosol)
   Genes: (G_2977__46__1 [GUCY1A2] and G_2983__46__1 [GUCY1B1]) or G_4882__46__2 [NPR2] or (G_2982__46__1 [GUCY1A1] and G_2974__46__1 [GUCY1B2]) or G_2986__46__1 [GUCY2F] or G_4882__46__2 [NPR2] or G_2984__46__1 [GUCY2C] or G_4881__46__1 [NPR1] or (G_2977__46__1 [GUCY1A2] and G_2974__46__1 [GUCY1B2]) or G_3000__46__1 [GUCY2D] or (G_2982__46__1 [GUCY1A1] and G_2983__46__1 [GUCY1B1])
   Evidence: PMID 10449911, 10777682, 11565546, 11851379, 1352257, 14748740, 15371450, 7601467, 7761400, 7777544, 7954658, 8838319, 9097965, 9742212

47. 3', 5'-Cyclic-Nucleotide Phosphodiesterase (PDE4), EC 3.1.4.17
   H2O + 3,5-Cyclic Guanosine Monophosphate -> H+ + Guanosine-5'-Monophosphate  (cytosol)
   Genes: G_5139__46__1 [PDE3A] or G_5146__46__1 [PDE6C] or G_5152__46__17 [PDE9A] or G_50940__46__1 [PDE11A] or G_5152__46__17 [PDE9A] or G_5136__46__2 [PDE1A] or G_5152__46__17 [PDE9A] or G_5152__46__17 [PDE9A] or G_8654__46__2 [PDE5A] or G_10846__46__1 [PDE10A] or G_5152__46__17 [PDE9A] or (G_5145__46__1 [PDE6A] and G_5158__46__1 [PDE6B] and G_5149__46__1 [PDE6H]) or G_5140__46__2 [PDE3B] or G_5152__46__17 [PDE9A] or G_5152__46__17 [PDE9A] or G_5137__46__1 [PDE1C] or G_5136__46__2 [PDE1A] or G_5138__46__1 [PDE2A] or G_5152__46__17 [PDE9A] or G_5153__46__1 [PDE1B] or G_5152__46__17 [PDE9A] or G_5152__46__17 [PDE9A] or G_5152__46__17 [PDE9A] or G_8654__46__2 [PDE5A] or G_5152__46__17 [PDE9A] or G_5152__46__17 [PDE9A] or G_5152__46__17 [PDE9A] or G_5152__46__17 [PDE9A] or G_5140__46__2 [PDE3B] or G_8654__46__2 [PDE5A] or G_5152__46__17 [PDE9A] or (G_5145__46__1 [PDE6A] and G_5146__46__1 [PDE6C] and G_5158__46__1 [PDE6B] and G_5147__46__1 [PDE6D] and G_5148__46__1 [PDE6G]) or G_5152__46__17 [PDE9A]
   Evidence: PMID 10952971, 12038792, 12135876, 12154085, 12565835, 14527714, 14604994, 15147193, 15272012, 15480303, 8786098, 8884271, 9210593, 9419816, 9624146, 9716380

48. 5'-Nucleotidase (GMP) (NTD9), EC 3.1.3.5
   H2O + Guanosine-5'-Monophosphate -> Orthophosphate + Guanosine  (cytosol)
   Genes: G_22978__46__1 [NT5C2] or G_84618__46__1 [NT5C1A] or G_51251__46__1 [NT5C3A] or G_4907__46__1 [NT5E] or G_93034__46__1 [NT5C1B]
   Evidence: PMID 8450671
   Note: Wide specificity for 5'-nucleotides Also see EC 3.1.3.31

49. Guanosine Aminohydrolase (r1384), EC 3.5.4.15
   H2O + H+ + Guanosine <-> Ammonium + Xanthosine  (cytosol)
   Evidence: PMID 10348987, 14725335

50. Purine-Nucleoside Phosphorylase (Xanthosine) (PUNP7), EC 2.4.2.-, 2.4.2.1
   Orthophosphate + Xanthosine <-> Xanthine + Alpha-D-Ribose 1-Phosphate  (cytosol)
   Genes: G_4860__46__1 [PNP]
   Evidence: PMID 6087295, 9305963
   Note: Specificity not completely determined. Can also catalyse ribosyltransferase reactions of the type catalysed by EC 2.4.2.5, nucleoside ribosyltransferasextsn

51. Purine-Nucleoside Phosphorylase (Adenosine) (PUNP1), EC 2.4.2.1
   Orthophosphate + Adenosine <-> Adenine + Alpha-D-Ribose 1-Phosphate  (cytosol)
   Genes: G_4860__46__1 [PNP]
   Evidence: PMID 6087295, 9305963
   Note: Specificity not completely determined. Can also catalyse ribosyltransferase reactions of the type catalysed by EC 2.4.2.5, nucleoside ribosyltransferase

52. Xanthine:NAD+ Oxidoreductase (r0394), EC 1.17.1.4
   H2O + NAD+ + Hypoxanthine <-> H+ + NADH + Xanthine  (cytosol)
   Genes: G_7498__46__1 [XDH]
   Evidence: PMID 2713424, 8248161

53. Nucleoside-Diphosphate Kinase (ATP:UDP) (NDPK2), EC 2.7.4.6
   ATP + Uridine Diphosphate <-> ADP + Uridine-5'-TrIphosphate  (cytosol)
   Genes: G_4832__46__1 [NME3] or (G_4831__46__1 [NME2] and G_4830__46__1 [NME1]) or G_10201__46__1 [NME6] or G_29922__46__2 [NME7] or G_29922__46__2 [NME7] or (G_4831__46__1 [NME2] and G_4830__46__1 [NME1])

54. CTP Synthase (NH3) (CTPS1), EC 6.3.4.2
   Ammonium + ATP + Uridine-5'-TrIphosphate -> 2 H+ + ADP + Orthophosphate + Cytidine-5'-Triphosphate  (cytosol)
   Genes: G_1503__46__1 [CTPS1] or G_56474__46__1 [CTPS2]

55. Ribonucleoside-Diphosphate Reductase (UDP) (RNDR4), EC 1.17.4.1
   Uridine Diphosphate + Reduced Thioredoxin -> H2O + Deoxyuridine-5'-Diphosphate + Oxidized Thioredoxin  (cytosol)
   Genes: (G_6240__46__1 [RRM1] and G_6241__46__1 [RRM2]) or G_50484__46__1 [RRM2B]
   Evidence: PMID 14729598

56. Nucleoside-Diphosphatase (dUDP) (NDP8), EC 3.6.1.6
   H2O + Deoxyuridine-5'-Diphosphate -> H+ + Orthophosphate + Deoxyuridine-5'-Monophosphate  (cytosol)
   Genes: G_1841__46__1 [DTYMK]

57. ATP:dUMP Phosphotransferase (URIDK3), EC 3.2.1.18
   ATP + Deoxyuridine-5'-Monophosphate <-> ADP + Deoxyuridine-5'-Diphosphate  (cytosol)
   Evidence: PMID 22041191
   Note: taken from adipocyte model

58. DUTP:Cytidine 5-Phosphotransferase (r0531), EC 2.7.1.48
   Cytidine + Deoxyuridine-5'-Triphosphate <-> H+ + Cytidine 5'-Monophosphate + Deoxyuridine-5'-Diphosphate  (cytosol)
   Genes: G_83549__46__1 [UCK1] or G_7371__46__1 [UCK2]
   Evidence: PMID 11306702, 9923963

59. Cytidylate Kinase (CMP) (CYTK1), EC 2.7.4.14, 2.7.4.25
   ATP + Cytidine 5'-Monophosphate <-> ADP + Cytidine-5'-DIphosphate  (cytosol)
   Genes: G_51727__46__1 [CMPK1]

60. Ribonucleoside-Diphosphate Reductase (CDP) (RNDR3), EC 1.17.4.1
   Cytidine-5'-DIphosphate + Reduced Thioredoxin -> H2O + Deoxycytidine-5'-Diphosphate + Oxidized Thioredoxin  (cytosol)
   Genes: (G_6240__46__1 [RRM1] and G_6241__46__1 [RRM2]) or G_50484__46__1 [RRM2B]
   Evidence: PMID 14729598

61. DUTP:Uridine 5-Phosphotransferase (r1156), EC 2.7.1.48
   Uridine + Deoxyuridine-5'-Triphosphate <-> H+ + Deoxyuridine-5'-Diphosphate + Uridine-5'-Monophosphate  (cytosol)
   Genes: G_83549__46__1 [UCK1] or G_7371__46__1 [UCK2] or G_54963__46__1 [UCKL1]
   Evidence: PMID 11306702, 11494055, 64250, 9923963

62. Nucleoside-Diphosphate Kinase (ATP:dUDP) (NDPK6), EC 2.7.4.6
   ATP + Deoxyuridine-5'-Diphosphate <-> ADP + Deoxyuridine-5'-Triphosphate  (cytosol)
   Genes: G_4832__46__1 [NME3] or (G_4831__46__1 [NME2] and G_4830__46__1 [NME1]) or G_10201__46__1 [NME6] or G_29922__46__2 [NME7] or G_29922__46__2 [NME7] or (G_4831__46__1 [NME2] and G_4830__46__1 [NME1])

63. UMP Kinase (UMPK), EC 2.7.4.14, 2.7.4.22, 2.7.4.4
   ATP + Uridine-5'-Monophosphate <-> ADP + Uridine Diphosphate  (cytosol)
   Genes: G_51727__46__1 [CMPK1]

64. Thymidylate Synthase (TMDS), EC 2.1.1.45
   5,10-Methylenetetrahydrofolate + Deoxyuridine-5'-Monophosphate -> 7,8-Dihydrofolate + Deoxythymidine-5'-Phosphate  (cytosol)
   Genes: G_7298__46__1 [TYMS]
   Evidence: PMID 14967037, 2243092

65. DTMP Kinase (DTMPK), EC 2.7.4.12, 2.7.4.13, 2.7.4.9
   ATP + Deoxythymidine-5'-Phosphate -> ADP + Deoxythymidine-5'-Diphosphate  (cytosol)
   Genes: G_1841__46__1 [DTYMK]

66. Nucleoside-Diphosphate Kinase (ATP:dTDP) (NDPK4), EC 2.7.4.6
   ATP + Deoxythymidine-5'-Diphosphate <-> ADP + Deoxythymidine-5'-Triphosphate  (cytosol)
   Genes: G_4832__46__1 [NME3] or (G_4831__46__1 [NME2] and G_4830__46__1 [NME1]) or G_10201__46__1 [NME6] or G_29922__46__2 [NME7] or G_29922__46__2 [NME7] or (G_4831__46__1 [NME2] and G_4830__46__1 [NME1])

67. IMP Dehydrogenase (IMPD), EC 1.1.1.205
   H2O + NAD+ + Inosine-5'-Monophosphate -> H+ + NADH + Xanthylic Acid  (cytosol)
   Genes: G_3614__46__1 [IMPDH1] or G_3615__46__1 [IMPDH2] or G_3614__46__1 [IMPDH1]
   Evidence: PMID 16464785

68. GMP Synthase (GMPS2), EC 6.3.5.2
   H2O + ATP + L-Glutamine + Xanthylic Acid -> 2 H+ + L-Glutamate + AMP + Diphosphate + Guanosine-5'-Monophosphate  (cytosol)
   Genes: G_8833__46__1 [GMPS]

69. 5'-Nucleotidase (XMP) (NTD10), EC 3.1.3.5
   H2O + Xanthylic Acid -> Orthophosphate + Xanthosine  (cytosol)
   Genes: G_22978__46__1 [NT5C2] or G_30833__46__1 [NT5C] or G_93034__46__1 [NT5C1B] or G_93034__46__1 [NT5C1B] or G_84618__46__1 [NT5C1A] or G_51251__46__1 [NT5C3A] or G_4907__46__1 [NT5E]
   Evidence: PMID 15699053
   Note: Wide specificity for 5'-nucleotides Also see EC 3.1.3.31. Rat

70. ATP Diphosphohydrolase (ATPH1e), EC 3.6.1.5
   2 H2O + ATP -> 2 H+ + 2 Orthophosphate + AMP  (extracellular space)
   Genes: G_954__46__1 [ENTPD2] or G_954__46__1 [ENTPD2] or G_953__46__1 [ENTPD1] or G_956__46__1 [ENTPD3] or G_955__46__1 [ENTPD6] or G_957__46__1 [ENTPD5]
   Evidence: PMID 8955160, 9676430

71. ATP Diphosphohydrolase (ATPH2e), EC 3.6.1.5
   H2O + ADP -> H+ + Orthophosphate + AMP  (extracellular space)
   Genes: G_954__46__1 [ENTPD2] or G_954__46__1 [ENTPD2] or G_953__46__1 [ENTPD1] or G_956__46__1 [ENTPD3] or G_955__46__1 [ENTPD6] or G_957__46__1 [ENTPD5] or G_377841__46__1 [ENTPD8]
   Evidence: PMID 8955160, 9676430

72. ATPcytidine 5-Phosphotransferase (CYTDK1), EC 2.7.1.213, 2.7.1.48
   ATP + Cytidine -> H+ + ADP + Cytidine 5'-Monophosphate  (cytosol)
   Genes: G_7371__46__1 [UCK2] or G_83549__46__1 [UCK1]

73. Cytidine Kinase (ATP), Mitochondrial (CYTDK2m), EC 2.7.1.213, 2.7.1.48
   ATP + Cytidine -> H+ + ADP + Cytidine 5'-Monophosphate  (mitochondrion)

74. Cytidylate Kinase (CMP), Mitochondrial (CYTK1m), EC 2.7.4.14
   ATP + Cytidine 5'-Monophosphate <-> ADP + Cytidine-5'-DIphosphate  (mitochondrion)
   Genes: G_129607__46__1 [CMPK2]
   Evidence: PMID 17999954
   Note: No evidence in the mitochondrion

75. Nucleoside-Diphosphate Kinase (ATP:CDP), Mitochondrial (NDPK3m), EC 2.7.4.6
   ATP + Cytidine-5'-DIphosphate <-> ADP + Cytidine-5'-Triphosphate  (mitochondrion)
   Genes: G_4833__46__1 [NME4] or G_10201__46__1 [NME6]
   Evidence: PMID 9099850
   Note: Many nucleoside diphosphates (eight described) can act as acceptors. While many ribo- and deoxyribonucleoside triphosphates can act as donors, only ATP is chosen as a donor to minimize the number of total reactions.

76. Cytidine Deaminase, Nuclear (CYTDn), EC 3.5.4.5
   H2O + H+ + Cytidine -> Ammonium + Uridine  (nucleus)
   Genes: G_57379__46__1 [AICDA]
   Evidence: PMID 15087440

77. Cytidylate Kinase (CMP), Nuclear (CYTK1n), EC 2.7.4.14
   ATP + Cytidine 5'-Monophosphate <-> Cytidine-5'-DIphosphate + ADP  (nucleus)
   Genes: G_51727__46__1 [CMPK1]
   Evidence: PMID 10462544, 11912132

78. Cytidylate Kinase (CMP, dGTP), Nuclear (CYTK10n), EC 2.7.4.14
   Cytidine 5'-Monophosphate + Deoxyguanosine-5'-Triphosphate <-> Cytidine-5'-DIphosphate + Deoxyguanosine-5'-Diphosphate  (nucleus)
   Genes: G_51727__46__1 [CMPK1]
   Evidence: PMID 10462544, 11912132

79. Cytidylate Kinase (dCMP, CTP), Nuclear (CYTK3n), EC 2.7.4.14
   Cytidine-5'-Triphosphate + Deoxycytidylic Acid <-> Cytidine-5'-DIphosphate + Deoxycytidine-5'-Diphosphate  (nucleus)
   Genes: G_51727__46__1 [CMPK1]
   Evidence: PMID 10462544, 11912132

80. Cytidylate Kinase (CMP), Nuclear (CYTK5n), EC 2.7.4.14
   Cytidine 5'-Monophosphate + GTP <-> Cytidine-5'-DIphosphate + GDP  (nucleus)
   Genes: G_51727__46__1 [CMPK1]
   Evidence: PMID 10462544

81. Cytidylate Kinase (CMP, CTP), Nuclear (CYTK6n), EC 2.7.4.14
   Cytidine-5'-Triphosphate + Cytidine 5'-Monophosphate <-> 2 Cytidine-5'-DIphosphate  (nucleus)
   Genes: G_51727__46__1 [CMPK1]
   Evidence: PMID 10462544, 11912132

82. Cytidylate Kinase (CMP, UTP), Nuclear (CYTK7n), EC 2.7.4.14
   Cytidine 5'-Monophosphate + Uridine-5'-TrIphosphate <-> Cytidine-5'-DIphosphate + Uridine Diphosphate  (nucleus)
   Genes: G_51727__46__1 [CMPK1]
   Evidence: PMID 10462544, 11912132

83. Cytidylate Kinase (CMP, dATP), Nuclear (CYTK8n), EC 2.7.4.14
   Cytidine 5'-Monophosphate + Deoxyadenosine Triphosphate <-> Cytidine-5'-DIphosphate + Deoxyadenosine Diphosphate  (nucleus)
   Genes: G_51727__46__1 [CMPK1]
   Evidence: PMID 10462544, 11912132

84. Cytidylate Kinase (CMP, dCTP), Nuclear (CYTK9n), EC 2.7.4.14
   Cytidine 5'-Monophosphate + Deoxycytidine-5'-Triphosphate <-> Cytidine-5'-DIphosphate + Deoxycytidine-5'-Diphosphate  (nucleus)
   Genes: G_51727__46__1 [CMPK1]
   Evidence: PMID 10462544, 11912132

85. Nucleoside-Diphosphate Kinase (ATP:CDP), Nuclear (NDPK3n), EC 2.7.4.6
   ATP + Cytidine-5'-DIphosphate <-> Cytidine-5'-Triphosphate + ADP  (nucleus)
   Genes: (G_4831__46__1 [NME2] and G_4830__46__1 [NME1]) or (G_4830__46__1 [NME1] and G_4831__46__1 [NME2])
   Evidence: PMID 7050910
   Note: Many nucleoside diphosphates (eight described) can act as acceptors. While many ribo- and deoxyribonucleoside triphosphates can act as donors, only ATP is chosen as a donor to minimize the number of total reactions Presence in the nucleus